Path2Models BMID000000140430: Polycyclic aromatic hydrocarbon degradation
Organism: Methylomicrobium alcaliphilum (strain DSM 19304 / NCIMB 14124 / VKM B-2133 / 20Z)
1 reaction.
The model assigns no subsystems; reactions are grouped by the KEGG pathway of their KEGG reaction, so a group may be only a fragment of its pathway. Arrows are two-way because the pipeline did not curate directions.

1. Protocatechuate:oxygen 3,4-oxidoreductase (decyclizing) (MNXR4119_i), EC 1.13.11.3
   2 H(+) + 3-carboxy-cis,cis-muconate(3-) <-> 3,4-dihydroxybenzoate + dioxygen  (intracellular)
   KEGG R01631